1,3-propanediol biosynthesis (engineered) in an organism or community that the file does not name
Subsystem of filtered-Reactions.tbl (DriesClose/Validation-PaRMMoSaHN), a genome-scale metabolic model of an organism or community that the file does not name. It holds 28 reactions and 6 genes.

- D-Glucose + ATP -> H+ + ADP + D-glucose-6-phosphate in the cytosol. ATP:D-glucose 6-phosphotransferase (EC 2.7.1.1, 2.7.1.2), encoded by KDHFCO_11945.
- D-glucose-6-phosphate <-> D-fructose-6-phosphate in the cytosol. D-glucose-6-phosphate aldose-ketose-isomerase (EC 5.3.1.9), encoded by KDHFCO_12730.
- ATP + D-fructose-6-phosphate -> H+ + ADP + D-fructose-1,6-bisphosphate in the cytosol. ATP:D-fructose-6-phosphate 1-phosphotransferase (EC 2.7.1.11), encoded by KDHFCO_05860.
- D-fructose-1,6-bisphosphate <-> Glycerone-phosphate + Glyceraldehyde3-phosphate in the cytosol. D-fructose-1,6-bisphosphate D-glyceraldehyde-3-phosphate-lyase (glycerone-phosphate-forming) (EC 4.1.2.13, 4.1.2.7), encoded by KDHFCO_11230.
- H+ + NADH + Glycerone-phosphate -> NAD + Glycerol-3-phosphate in the cytosol. sn-Glycerol-3-phosphate:NAD+ 2-oxidoreductase (EC 1.1.1.8), encoded by KDHFCO_05840.
- Sedoheptulose 1,7-bisphosphate <-> Glycerone-phosphate + D-Erythrose4-phosphate in the cytosol. Sedoheptulose 1,7-bisphosphate D-glyceraldehyde-3-phosphate-lyase (EC 4.1.2.13, 4.1.2.7), encoded by KDHFCO_11230.
- D-fructose-1-phosphate <-> Glycerone-phosphate + D-Glyceraldehyde in the cytosol. D-Fructose 1-phosphate D-glyceraldehyde-3-phosphate-lyase (EC 4.1.2.13, 4.1.2.7), encoded by KDHFCO_11230.
- 1,6-di-O-phosphonato-beta-D-fructofuranose <-> Glycerone-phosphate + Glyceraldehyde3-phosphate in the cytosol. beta-D-fructose-1,6-bisphosphate D-glyceraldehyde-3-phosphate-lyase (glycerone-phosphate-forming) (EC 4.1.2.13, 4.1.2.7), encoded by KDHFCO_11230.
- CTP + D-fructose-6-phosphate -> H+ + CDP + D-fructose-1,6-bisphosphate in the cytosol. CTP:D-fructose-6-phosphate 1-phosphotransferase (EC 2.7.1.11), encoded by KDHFCO_05860.
- UTP + D-fructose-6-phosphate -> H+ + UDP + D-fructose-1,6-bisphosphate in the cytosol. UTP:D-fructose-6-phosphate 1-phosphotransferase (EC 2.7.1.11), encoded by KDHFCO_05860.
- ITP + D-fructose-6-phosphate -> H+ + IDP + D-fructose-1,6-bisphosphate in the cytosol. ITP:D-fructose-6-phosphate 1-phosphotransferase (EC 2.7.1.11), encoded by KDHFCO_05860.
- beta-D-Glucose 6-phosphate <-> D-fructose-6-phosphate in the cytosol. beta-D-Glucose 6-phosphate ketol-isomerase (EC 5.3.1.9), encoded by KDHFCO_12730.
- D-glucose-6-phosphate <-> beta-D-Glucose 6-phosphate in the cytosol. alpha-D-Glucose 6-phosphate ketol-isomerase (EC 5.3.1.9), encoded by KDHFCO_12730.
- beta-D-Glucose + ATP -> H+ + ADP + beta-D-Glucose 6-phosphate in the cytosol. ATP:beta-D-glucose 6-phosphotransferase (EC 2.7.1.1, 2.7.1.2), encoded by KDHFCO_11945.
- ATP + Sedoheptulose7-phosphate -> H+ + ADP + Sedoheptulose 1,7-bisphosphate in the cytosol. ATP:Sedoheptulose 7-phosphate 1-phosphotransferase (EC 2.7.1.11), encoded by KDHFCO_05860.
- CTP + Sedoheptulose7-phosphate -> H+ + CDP + Sedoheptulose 1,7-bisphosphate in the cytosol. CTP:Sedoheptulose 7-phosphate 1-phosphotransferase (EC 2.7.1.11), encoded by KDHFCO_05860.
- UTP + Sedoheptulose7-phosphate -> H+ + UDP + Sedoheptulose 1,7-bisphosphate in the cytosol. UTP:Sedoheptulose 7-phosphate 1-phosphotransferase (EC 2.7.1.11), encoded by KDHFCO_05860.
- ITP + Sedoheptulose7-phosphate -> H+ + IDP + Sedoheptulose 1,7-bisphosphate in the cytosol. ITP:Sedoheptulose 7-phosphate 1-phosphotransferase (EC 2.7.1.11), encoded by KDHFCO_05860.
- ATP + D-Tagatose 6-phosphate -> H+ + ADP + D-Tagatose 1,6-biphosphate in the cytosol. ATP:D-tagatose-6-phosphate 1-phosphotransferase (EC 2.7.1.11), encoded by KDHFCO_05860 or KDHFCO_08145.
- CTP + D-Tagatose 6-phosphate -> H+ + CDP + D-Tagatose 1,6-biphosphate in the cytosol. CTP:D-Tagatose 6-phosphate 1-phosphotransferase (EC 2.7.1.11), encoded by KDHFCO_05860.
- UTP + D-Tagatose 6-phosphate -> H+ + UDP + D-Tagatose 1,6-biphosphate in the cytosol. UTP:D-Tagatose 6-phosphate 1-phosphotransferase (EC 2.7.1.11), encoded by KDHFCO_05860.
- ITP + D-Tagatose 6-phosphate -> H+ + IDP + D-Tagatose 1,6-biphosphate in the cytosol. ITP:D-Tagatose 6-phosphate 1-phosphotransferase (EC 2.7.1.11), encoded by KDHFCO_05860.
- ATP + ALPHA-D-GLUCOSE -> H+ + ADP + 6-O-phosphonato-alpha-D-glucopyranose in the cytosol. ATP:alpha-D-glucose 6-phosphotransferase (EC 2.7.1.1, 2.7.1.2), encoded by KDHFCO_11945.
- 6-O-phosphonato-alpha-D-glucopyranose <-> 6-O-phosphonato-beta-D-fructofuranose in the cytosol. alpha-D-Glucose 6-phosphate ketol-isomerase (EC 5.3.1.9), encoded by KDHFCO_12730.
- CTP + 6-O-phosphonato-beta-D-fructofuranose -> H+ + CDP + 1,6-di-O-phosphonato-beta-D-fructofuranose in the cytosol. CTP:D-fructose-6-phosphate 1-phosphotransferase (EC 2.7.1.11), encoded by KDHFCO_05860.
- UTP + 6-O-phosphonato-beta-D-fructofuranose -> H+ + UDP + 1,6-di-O-phosphonato-beta-D-fructofuranose in the cytosol. UTP:D-fructose-6-phosphate 1-phosphotransferase (EC 2.7.1.11), encoded by KDHFCO_05860.
- ITP + 6-O-phosphonato-beta-D-fructofuranose -> H+ + IDP + 1,6-di-O-phosphonato-beta-D-fructofuranose in the cytosol. ITP:D-fructose-6-phosphate 1-phosphotransferase (EC 2.7.1.11), encoded by KDHFCO_05860.
- ATP + 6-O-phosphonato-beta-D-fructofuranose -> H+ + ADP + 1,6-di-O-phosphonato-beta-D-fructofuranose in the cytosol. ATP:D-fructose-6-phosphate 1-phosphotransferase (EC 2.7.1.11), encoded by KDHFCO_05860.